One subsystem of Mycobacterium_fortuitum_subsp_fortuitum_DSM_46621 (opencobra/cobratoolbox), a genome-scale metabolic model of Mycolicibacterium fortuitum: 3 reactions and 3 genes.

- H+ + dTTP + D-Glucose 1-phosphate -> Diphosphate + dTDP-glucose(2-) in the cytosol. glucose-1-phosphate thymidylyltransferase (EC 2.7.7.24), encoded by g.25575.CDS.3575.
- dTDP-glucose(2-) -> H2O + dTDP-4-dehydro-6-deoxy-alpha-D-glucose(2-) in the cytosol. dTDPglucose 4,6-dehydratase (EC 4.2.1.46), encoded by g.25575.CDS.4924.
- dTDP-4-dehydro-6-deoxy-alpha-D-glucose(2-) -> dTDP-4-dehydro-6-deoxy-L-mannose(2-) in the cytosol. dTDP-4-dehydrorhamnose 3,5-epimerase (EC 5.1.3.13), encoded by g.25575.CDS.4740.

Subsystem: Nucleotide sugar metabolism